One subsystem of 1305849.3 (emmamglass/PATHGENN), a genome-scale metabolic model of Enterococcus faecium Aus0085: 11 reactions and 14 genes.
The model file names no subsystems; reactions are grouped by the subsystem or pathway that their identifiers have in BiGG, VMH, KEGG or MetaCyc, so a group may be only a fragment of its pathway.
The model names genes by KEGG entries, such as efc:EFAU004_00894. These are probably homologs, not this organism's own genes.

reaction | equation | compartment | EC | gene rule | PMID
2-phenylacetamide amidohydrolase | 2-Phenylacetamide + H2O + H+ ⇌ PACT + NH3 | cytosol | 3.5.1.4 | efc:EFAU004_00894 or vei:Veis_0353 or lagg:B0E33_10030 | -
Phenylacetate-Coa Ligase | ATP + CoA + PACT → PPi + AMP + 2 H+ + Phenylacetyl-CoA | cytosol | 6.2.1.30 | dov:DSCO28_35770 or dba:Dbac_1405 | -
Phenylacetyl-Coa:Oxygen Oxidoreductase (1,2-Epoxidizing) | Phenylacetyl-CoA + NADPH + O2 + H+ → 2-(1,2-Epoxy-1,2-dihydrophenyl)acetyl-CoA + H2O + NADP | cytosol | 1.14.13.149 | pof:GS400_12190 | -
trans-Cinnamate,NADH:oxygen oxidoreductase (2,3-hydroxylating) | (E)-Cinnamate + NADH + O2 + H+ → cis-3-(3-Carboxyethenyl)-3,5-cyclohexadiene-1,2-diol + NAD | cytosol | 1.14.12.19 | bfd:NCTC4823_03690 | -
3-phenylpropanoate,NADH:oxygen oxidoreductase (2,3-hydroxylating) | Phenylpropanoate + NADH + O2 + H+ → cis-3-(3-carboxyethyl)-3,5-cyclohexadiene-1,2-diol + NAD | cytosol | 1.14.12.19 | bfd:NCTC4823_03690 | -
Phenylalanine Transaminase | L-Glutamate + Phenylpyruvate ⇌ 2-Oxoglutarate + L-Phenylalanine | cytosol | 2.6.1.1, 2.6.1.5, 2.6.1.57 | mdv:C5Q96_00430 or thq:T2812B_07765 | -
Acetaldehyde Dehydrogenase (Acetylating) | NAD + CoA + Acetaldehyde ⇌ NADH + Acetyl-CoA + H+ | cytosol | 1.2.1.10 | efc:EFAU004_00239 | -
2-oxopent-4-enoate hydratase | Oxopent-4-enoate + H2O ⇌ 4-Hydroxy-2-oxovalerate | cytosol | 4.2.1.80 | ebw:BWG_0239 | -
Caffeoyl-CoA O-methyltransferase | Caffeoyl-CoA + S-Adenosyl-L-methionine ⇌ Feruloyl-CoA + S-Adenosyl-homocysteine + H+ | cytosol | 2.1.1.104 | bce:BC4378 | -
N-Benzoylglycine amidohydrolase | Hippurate + H2O ⇌ Glycine + Benzoate | cytosol | 3.5.1.32 | pphr:APZ00_02125 | -
2,3-Dehydroadipyl-Coa Hydratase | (3S)-3-Hydroxyadipyl-CoA ⇌ 5-Carboxy-2-pentenoyl-CoA + H2O | cytosol | 4.2.1.17 | dex:HWD60_13890 | -

Subsystem: Phenylalanine metabolism